One subsystem of BF_LR_Cellulose (itsamit/BovineGut), a genome-scale metabolic model of an organism or community that the file does not name: 171 reactions and 93 genes.
The model file names no subsystems; reactions are grouped by the subsystem or pathway that their identifiers have in BiGG, VMH, KEGG or MetaCyc, so a group may be only a fragment of its pathway.

reaction | equation | compartment | EC | gene rule | PMID
Transport of dicarboxylates extracellular | H+ [extracellular space] + Fumarate [extracellular space] <=> Fumarate [c0bf] + H+ [c0bf] | several | 2.A.56.-.- | fig|6666666.1032887.peg.688 or fig|6666666.1032887.peg.684 | -
Transport of succinate extracellular | Succinate [extracellular space] + H+ [extracellular space] <=> Succinate [c0bf] + H+ [c0bf] | several | 2.A.56.-.- | fig|6666666.1032887.peg.688 or fig|6666666.1032887.peg.684 | -
L-methionine R-oxide transport via ABC system | L-methionine R-oxide [extracellular space] + H2O [c0bf] + ATP [c0bf] => L-methionine R-oxide [c0bf] + ADP [c0bf] + Phosphate [c0bf] + H+ [c0bf] | several | - | unknown gene and (fig|6666666.1032887.peg.721 or fig|6666666.1032887.peg.3148) and (fig|6666666.1032887.peg.722 or fig|6666666.1032887.peg.3147) | -
Lead (Pb+2) ABC transporter | Pb [c0bf] + H2O [c0bf] + ATP [c0bf] => Pb [extracellular space] + ADP [c0bf] + Phosphate [c0bf] + H+ [c0bf] | several | - | fig|6666666.1032887.peg.3184 or fig|6666666.1032887.peg.83 or fig|6666666.1032887.peg.1150 or fig|6666666.1032887.peg.3390 | -
oligopeptide transporting ATPase | L-alanylglycine [extracellular space] + H2O [c0bf] + ATP [c0bf] => L-alanylglycine [c0bf] + ADP [c0bf] + Phosphate [c0bf] + H+ [c0bf] | several | 3.6.3.23, 3.A.1.5.- | fig|6666666.1032887.peg.2751 | -
Dipeptide transport via ABC system (ala-thr) | ala-L-Thr-L [extracellular space] + H2O [c0bf] + ATP [c0bf] => ala-L-Thr-L [c0bf] + ADP [c0bf] + Phosphate [c0bf] + H+ [c0bf] | several | 3.A.1.5.- | fig|6666666.1032887.peg.2751 | -
Dipeptide transport via ABC system (ala-glu) | ala-L-glu-L [extracellular space] + H2O [c0bf] + ATP [c0bf] => ala-L-glu-L [c0bf] + ADP [c0bf] + Phosphate [c0bf] + H+ [c0bf] | several | 3.A.1.5.- | fig|6666666.1032887.peg.2751 | -
salicin transport via PEP:Pyr PTS | Salicin [extracellular space] + Phosphoenolpyruvate [c0bf] <=> Salicin-6P [c0bf] + Pyruvate [c0bf] | several | - | unknown gene and (fig|6666666.1032887.peg.602) and unknown genes | -
D-glucosamine transport via PEP:Pyr PTS | GLUM [extracellular space] + Phosphoenolpyruvate [c0bf] <=> D-Glucosamine phosphate [c0bf] + Pyruvate [c0bf] | several | - | unknown gene and (fig|6666666.1032887.peg.602) | -
D-fructose transport via PEP:Pyr PTS | D-Fructose [extracellular space] + Phosphoenolpyruvate [c0bf] <=> D-fructose-1-phosphate [c0bf] + Pyruvate [c0bf] | several | - | (fig|6666666.1032887.peg.600) and (fig|6666666.1032887.peg.602) and (fig|6666666.1032887.peg.600) and unknown gene and (fig|6666666.1032887.peg.600) | -
mannitol transport via PEP:Pyr PTS | D-Mannitol [extracellular space] + Phosphoenolpyruvate [c0bf] <=> D-mannitol-1-phosphate [c0bf] + Pyruvate [c0bf] | several | - | unknown genes and (fig|6666666.1032887.peg.602) | -
maltose transport via PEP:Pyr PTS | Maltose [extracellular space] + Phosphoenolpyruvate [c0bf] <=> maltose-6-phosphate [c0bf] + Pyruvate [c0bf] | several | - | unknown genes and (fig|6666666.1032887.peg.602) | -
sucrose transport via PEP:Pyr PTS | Sucrose [extracellular space] + Phosphoenolpyruvate [c0bf] <=> 6-Phosphosucrose [c0bf] + Pyruvate [c0bf] | several | - | unknown genes and (fig|6666666.1032887.peg.602) and unknown gene | -
Galactitol transport via PEP:Pyr PTS | Dulcose [extracellular space] + Phosphoenolpyruvate [c0bf] <=> Galactitol 1-phosphate [c0bf] + Pyruvate [c0bf] | several | - | (fig|6666666.1032887.peg.602) and unknown genes | -
N-Acetyl-D-glucosamine transport via PEP:Pyr PTS | N-Acetyl-D-glucosamine [extracellular space] + Phosphoenolpyruvate [c0bf] <=> Pyruvate [c0bf] + N-Acetyl-D-glucosamine 6-phosphate [c0bf] | several | - | unknown gene and (fig|6666666.1032887.peg.602) and unknown genes | -
arbutin transport via PEP:Pyr PTS | Ursin [extracellular space] + Phosphoenolpyruvate [c0bf] <=> Arbutin-6P [c0bf] + Pyruvate [c0bf] | several | - | unknown genes and (fig|6666666.1032887.peg.602) and unknown genes | -
D-sorbitol transport via PEP:Pyr PTS | Sorbitol [extracellular space] + Phosphoenolpyruvate [c0bf] <=> Sorbitol 6-phosphate [c0bf] + Pyruvate [c0bf] | several | - | unknown genes and (fig|6666666.1032887.peg.602) and unknown gene | -
D-mannose transport via PEP:Pyr PTS | D-Mannose [extracellular space] + Phosphoenolpyruvate [c0bf] <=> D-mannose-6-phosphate [c0bf] + Pyruvate [c0bf] | several | - | unknown gene and (fig|6666666.1032887.peg.602) and unknown genes | -
trehalose transport via PEP:Pyr PTS | TRHL [extracellular space] + Phosphoenolpyruvate [c0bf] <=> Trehalose 6-phosphate [c0bf] + Pyruvate [c0bf] | several | - | unknown gene and (fig|6666666.1032887.peg.602) and unknown genes | -
Na plus Proline L symporter | L-Proline [extracellular space] + Na+ [extracellular space] <=> L-Proline [c0bf] + Na+ [c0bf] | several | - | fig|6666666.1032887.peg.2502 or fig|6666666.1032887.peg.822 | -
Cadmium translocating P type ATPase | Cd2+ [c0bf] + H2O [c0bf] + ATP [c0bf] => Cd2+ [extracellular space] + ADP [c0bf] + Phosphate [c0bf] + H+ [c0bf] | several | 3.6.3.3, 3.6.3.46, 3.A.3.-.- | fig|6666666.1032887.peg.1150 or fig|6666666.1032887.peg.3390 or fig|6666666.1032887.peg.3184 or fig|6666666.1032887.peg.83 | -
Cob(1)alamin transport via ABC system | Cbl [extracellular space] + H2O [c0bf] + ATP [c0bf] => Cbl [c0bf] + ADP [c0bf] + Phosphate [c0bf] + H+ [c0bf] | several | 3.6.3.33 | unknown gene and (fig|6666666.1032887.peg.3694 or fig|6666666.1032887.peg.2175) and (fig|6666666.1032887.peg.2180) and unknown gene | -
H2Ot5 | H2O [c0bf] => H2O [extracellular space] | several | - | unknown gene | -
Na plus glutamate symport | L-Glutamate [extracellular space] + Na+ [extracellular space] <=> L-Glutamate [c0bf] + Na+ [c0bf] | several | - | fig|6666666.1032887.peg.1796 | -
chromate transport out via proton antiport | chromate [c0bf] + H+ [extracellular space] <=> chromate [extracellular space] + H+ [c0bf] | several | 2.A.51.-.- | fig|6666666.1032887.peg.1253 | -
oligopeptide transporting ATPase | Cys-Gly [extracellular space] + H2O [c0bf] + ATP [c0bf] => Cys-Gly [c0bf] + ADP [c0bf] + Phosphate [c0bf] + H+ [c0bf] | several | 3.6.3.23, 3.A.1.5.- | fig|6666666.1032887.peg.2751 | -
Ammonia transport via diffusion | NH3 [extracellular space] <=> NH3 [c0bf] | several | - | fig|6666666.1032887.peg.3920 or fig|6666666.1032887.peg.2758 | -
NMN permease | Nicotinamide ribonucleotide [extracellular space] <=> Nicotinamide ribonucleotide [c0bf] | several | - | fig|6666666.1032887.peg.2290 | -
oligopeptide transporting ATPase | Gly-Met [extracellular space] + H2O [c0bf] + ATP [c0bf] => Gly-Met [c0bf] + ADP [c0bf] + Phosphate [c0bf] + H+ [c0bf] | several | 3.6.3.23, 3.A.1.5.- | fig|6666666.1032887.peg.2751 | -
phosphate transporting ATPase | Phosphate [extracellular space] + H2O [c0bf] + ATP [c0bf] <=> ADP [c0bf] + 2 Phosphate [c0bf] + H+ [c0bf] | several | 3.6.3.27, 3.A.1.7.-, 7.3.2.1 | (fig|6666666.1032887.peg.1144) and unknown genes | -
nonpolar amino acid transporting ATPase | L-Methionine [extracellular space] + H2O [c0bf] + ATP [c0bf] => L-Methionine [c0bf] + ADP [c0bf] + Phosphate [c0bf] + H+ [c0bf] | several | 3.6.3.22 | unknown gene and (fig|6666666.1032887.peg.3148 or fig|6666666.1032887.peg.721) and (fig|6666666.1032887.peg.722 or fig|6666666.1032887.peg.3147) | -
zinc transport via ABC system | Zn2+ [extracellular space] + H2O [c0bf] + ATP [c0bf] => Zn2+ [c0bf] + ADP [c0bf] + Phosphate [c0bf] + H+ [c0bf] | several | 3.A.1.15.-, 7.2.2.s | (fig|6666666.1032887.peg.739) and unknown genes | -
oligopeptide transporting ATPase | ala-L-asp-L [extracellular space] + H2O [c0bf] + ATP [c0bf] => ala-L-asp-L [c0bf] + ADP [c0bf] + Phosphate [c0bf] + H+ [c0bf] | several | 3.6.3.23, 3.A.1.5.- | fig|6666666.1032887.peg.2751 | -
Gly-Phe ABC transporters | Gly-Phe [extracellular space] + H2O [c0bf] + ATP [c0bf] => ADP [c0bf] + Phosphate [c0bf] + H+ [c0bf] + Gly-Phe [c0bf] | several | 3.A.1.5.- | fig|6666666.1032887.peg.2751 | -
D-xylose transport in via proton symport | Xylose [extracellular space] + H+ [extracellular space] <=> H+ [c0bf] + Xylose [c0bf] | several | - | fig|6666666.1032887.peg.1934 | -
D methionine transport via ABC system | D-Methionine [extracellular space] + H2O [c0bf] + ATP [c0bf] => D-Methionine [c0bf] + ADP [c0bf] + Phosphate [c0bf] + H+ [c0bf] | several | 7.4.2.j | (fig|6666666.1032887.peg.3147 or fig|6666666.1032887.peg.722) and unknown gene and (fig|6666666.1032887.peg.3148 or fig|6666666.1032887.peg.721) | -
Gly-Cys ABC transporters | Gly-Cys [extracellular space] + H2O [c0bf] + ATP [c0bf] => ADP [c0bf] + Phosphate [c0bf] + H+ [c0bf] + Gly-Cys [c0bf] | several | 3.A.1.5.- | fig|6666666.1032887.peg.2751 | -
oligopeptide transporting ATPase | Gly-Gln [extracellular space] + H2O [c0bf] + ATP [c0bf] => ADP [c0bf] + Phosphate [c0bf] + H+ [c0bf] + Gly-Gln [c0bf] | several | 3.6.3.23, 3.A.1.5.- | fig|6666666.1032887.peg.2751 | -
riboflavin transport in via proton symport | Riboflavin [extracellular space] + H+ [extracellular space] <=> H+ [c0bf] + Riboflavin [c0bf] | several | - | fig|6666666.1032887.peg.1306 | -
L arabinose transport via ABC system | L-Arabinose [extracellular space] + H2O [c0bf] + ATP [c0bf] => ADP [c0bf] + Phosphate [c0bf] + H+ [c0bf] + L-Arabinose [c0bf] | several | - | fig|6666666.1032887.peg.1972 | -
ATP phosphohydrolase disaccharide importing | Amylotriose [extracellular space] + H2O [c0bf] + ATP [c0bf] => Amylotriose [c0bf] + ADP [c0bf] + Phosphate [c0bf] + H+ [c0bf] | several | 3.6.3.18 | unknown gene and (fig|6666666.1032887.peg.1972) and (fig|6666666.1032887.peg.2981 or fig|6666666.1032887.peg.1812 or fig|6666666.1032887.peg.857 or fig|6666666.1032887.peg.2189 or fig|6666666.1032887.peg.525) and unknown gene | -
ATP phosphohydrolase vitamin B12 importing | Vitamin B12r [extracellular space] + H2O [c0bf] + ATP [c0bf] => Vitamin B12r [c0bf] + ADP [c0bf] + Phosphate [c0bf] + H+ [c0bf] | several | 3.6.3.33 | (fig|6666666.1032887.peg.2180) and (fig|6666666.1032887.peg.2175 or fig|6666666.1032887.peg.3694) and unknown gene | -
monosaccharide transporting ATPase | Thyminose [extracellular space] + H2O [c0bf] + ATP [c0bf] => Thyminose [c0bf] + ADP [c0bf] + Phosphate [c0bf] + H+ [c0bf] | several | 3.6.3.17 | unknown genes and (fig|6666666.1032887.peg.3711) | -
Maltose-ABC transport | H2O [c0bf] + ATP [c0bf] + Maltose [extracellular space] => ADP [c0bf] + Phosphate [c0bf] + H+ [c0bf] + Maltose [c0bf] | several | 3.6.3.18, 3.6.3.19, 3.A.1.1.- | fig|6666666.1032887.peg.1972 or fig|6666666.1032887.peg.1972 or (unknown gene and (fig|6666666.1032887.peg.857 or fig|6666666.1032887.peg.1812 or fig|6666666.1032887.peg.525 or fig|6666666.1032887.peg.2189 or fig|6666666.1032887.peg.2981) and unknown gene) | -
Arsenate transporter | Arsenate [c0bf] => Arsenate [extracellular space] | several | - | fig|6666666.1032887.peg.453 | -
Gly-Try ABC transporters | Gly-Tyr [extracellular space] + H2O [c0bf] + ATP [c0bf] => ADP [c0bf] + Phosphate [c0bf] + H+ [c0bf] + Gly-Tyr [c0bf] | several | 3.A.1.5.- | fig|6666666.1032887.peg.2751 | -
ATP phosphohydrolase ferric ion transporting | fe3 [extracellular space] + H2O [c0bf] + ATP [c0bf] => fe3 [c0bf] + ADP [c0bf] + Phosphate [c0bf] + H+ [c0bf] | several | 3.6.3.30, 7.2.2.e | unknown gene | -
Proton sodium antiport | H+ [c0bf] + Na+ [extracellular space] <=> H+ [extracellular space] + Na+ [c0bf] | several | - | fig|6666666.1032887.peg.3504 or fig|6666666.1032887.peg.1963 or fig|6666666.1032887.peg.2001 or ((fig|6666666.1032887.peg.2001 or fig|6666666.1032887.peg.1963 or fig|6666666.1032887.peg.3504) and unknown gene) | -
cobalt transport in/out via permease (no H+) | Co2+ [c0bf] <=> Co2+ [extracellular space] | several | - | fig|6666666.1032887.peg.1992 | -
cobalt transport in/out via permease (no H+) | Co2+ [c0lr] <=> Co2+ [extracellular space] | several | - | fig|6666666.1104740.peg.1951 | -
L-methionine S-oxide transport via ABC system | L-Methionine S-oxide [extracellular space] + H2O [c0bf] + ATP [c0bf] => L-Methionine S-oxide [c0bf] + ADP [c0bf] + Phosphate [c0bf] + H+ [c0bf] | several | - | (fig|6666666.1032887.peg.3147 or fig|6666666.1032887.peg.722) and (fig|6666666.1032887.peg.3148 or fig|6666666.1032887.peg.721) and unknown gene | -
Mercury (Hg+2) ABC transporter | Hg2+ [c0bf] + H2O [c0bf] + ATP [c0bf] => Hg2+ [extracellular space] + ADP [c0bf] + Phosphate [c0bf] + H+ [c0bf] | several | - | fig|6666666.1032887.peg.83 or fig|6666666.1032887.peg.3184 or fig|6666666.1032887.peg.3390 or fig|6666666.1032887.peg.1150 | -
oligopeptide transporting ATPase | Ala-Leu [extracellular space] + H2O [c0bf] + ATP [c0bf] => ADP [c0bf] + Phosphate [c0bf] + H+ [c0bf] + Ala-Leu [c0bf] | several | 3.6.3.23, 3.A.1.5.- | fig|6666666.1032887.peg.2751 | -
oligopeptide transporting ATPase | gly-asp-L [extracellular space] + H2O [c0bf] + ATP [c0bf] => ADP [c0bf] + Phosphate [c0bf] + H+ [c0bf] + gly-asp-L [c0bf] | several | 3.6.3.23 | fig|6666666.1032887.peg.2751 | -
D glucose transport via PEP Pyr PTS | D-Glucose [extracellular space] + Phosphoenolpyruvate [c0bf] => Pyruvate [c0bf] + D-glucose-6-phosphate [c0bf] | several | - | (fig|6666666.1032887.peg.602) and unknown genes | - Closed in the default model.
phosphate transport inout via three Na plus symporter | Phosphate [extracellular space] + 3 Na+ [extracellular space] <=> Phosphate [c0bf] + 3 Na+ [c0bf] | several | 2.A.58.-.- | fig|6666666.1032887.peg.3260 | -
Hypoxanthine ion-coupled transport | HYXN [extracellular space] + H+ [extracellular space] <=> H+ [c0bf] + HYXN [c0bf] | several | - | fig|6666666.1032887.peg.523 | -
Dipeptide transport via ABC system (gly-pro-L) | gly-pro-L [extracellular space] + H2O [c0bf] + ATP [c0bf] => ADP [c0bf] + Phosphate [c0bf] + H+ [c0bf] + gly-pro-L [c0bf] | several | 3.A.1.5.- | fig|6666666.1032887.peg.2751 | -
sulfate transport in via proton symport | Sulfate [extracellular space] + H+ [extracellular space] <=> Sulfate [c0bf] + H+ [c0bf] | several | 2.A.53.-.- | fig|6666666.1032887.peg.3135 | -
maltohexaose transport via ABC system | Maltohexaose [extracellular space] + H2O [c0bf] + ATP [c0bf] => ADP [c0bf] + Phosphate [c0bf] + H+ [c0bf] + Maltohexaose [c0bf] | several | - | fig|6666666.1032887.peg.1972 or fig|6666666.1032887.peg.525 or fig|6666666.1032887.peg.2189 or fig|6666666.1032887.peg.857 or fig|6666666.1032887.peg.1812 or fig|6666666.1032887.peg.2981 | -
Gly-Leu ABC transporters | Gly-Leu [extracellular space] + H2O [c0bf] + ATP [c0bf] => ADP [c0bf] + Phosphate [c0bf] + H+ [c0bf] + Gly-Leu [c0bf] | several | 3.A.1.5.- | fig|6666666.1032887.peg.2751 | -
Biotin ABC transporter | BIOT [extracellular space] + H2O [c0bf] + ATP [c0bf] => BIOT [c0bf] + ADP [c0bf] + Phosphate [c0bf] + H+ [c0bf] | several | - | fig|6666666.1032887.peg.1470 | -
potassium transport out via proton antiport | K+ [c0bf] + H+ [extracellular space] <=> K+ [extracellular space] + H+ [c0bf] | several | 2.A.37.-.- | fig|6666666.1032887.peg.682 | -
O2 transport via diffusion | O2 [extracellular space] <=> O2 [c0bf] | several | - | unknown gene | -
Vitamin ABC transport | Vitamin B12 [extracellular space] + H2O [c0bf] + ATP [c0bf] => Vitamin B12 [c0bf] + ADP [c0bf] + Phosphate [c0bf] + H+ [c0bf] | several | - | (fig|6666666.1032887.peg.2180) and (fig|6666666.1032887.peg.3694 or fig|6666666.1032887.peg.2175) and unknown gene | -
Dipeptide transport via ABC system (gly-glu) | gly-glu-L [extracellular space] + H2O [c0bf] + ATP [c0bf] => ADP [c0bf] + Phosphate [c0bf] + H+ [c0bf] + gly-glu-L [c0bf] | several | - | fig|6666666.1032887.peg.2751 | -
oligopeptide transporting ATPase | Ala-Gln [extracellular space] + H2O [c0bf] + ATP [c0bf] => ADP [c0bf] + Phosphate [c0bf] + H+ [c0bf] + Ala-Gln [c0bf] | several | 3.6.3.23, 3.A.1.5.- | fig|6666666.1032887.peg.2751 | -
Uracil permease | Uracil [extracellular space] + H+ [extracellular space] <=> H+ [c0bf] + Uracil [c0bf] | several | 2.A.40.-.- | fig|6666666.1032887.peg.2816 | -
Dipeptide transport via ABC system (met-ala) | met-L-ala-L [extracellular space] + H2O [c0bf] + ATP [c0bf] => ADP [c0bf] + Phosphate [c0bf] + H+ [c0bf] + met-L-ala-L [c0bf] | several | 3.A.1.5.- | fig|6666666.1032887.peg.2751 | -
Dipeptide transport via ABC system (gly-asn) | gly-asn-L [extracellular space] + H2O [c0bf] + ATP [c0bf] => gly-asn-L [c0bf] + ADP [c0bf] + Phosphate [c0bf] + H+ [c0bf] | several | 3.A.1.5.- | fig|6666666.1032887.peg.2751 | -
oligopeptide transporting ATPase | Ala-His [extracellular space] + H2O [c0bf] + ATP [c0bf] => ADP [c0bf] + Phosphate [c0bf] + H+ [c0bf] + Ala-His [c0bf] | several | 3.6.3.23, 3.A.1.5.- | fig|6666666.1032887.peg.2751 | -
CO2 transporter via diffusion | CO2 [extracellular space] <=> CO2 [c0bf] | several | - | unknown gene | -
D-Glucose-ABC transport | H2O [c0bf] + ATP [c0bf] + D-Glucose [extracellular space] => ADP [c0bf] + Phosphate [c0bf] + D-Glucose [c0bf] + H+ [c0bf] | several | 7.5.2.- | fig|6666666.1032887.peg.1972 | - Closed in the default model.
rxn Glucose TRANS 2 | D-Glucose [extracellular space] <=> D-Glucose [c0bf] | several | - | - | -
Menaquinone transport | Menaquinone 7 [extracellular space] => Menaquinone 7 [c0bf] | several | - | unknown gene | -
manganese transport in via proton symport | Mn2+ [extracellular space] + H+ [extracellular space] => Mn2+ [c0bf] + H+ [c0bf] | several | 2.A.55.-.- | unknown gene | -
Octadecanoate transport via proton symport | ocdca [extracellular space] + H+ [extracellular space] => H+ [c0bf] + ocdca [c0bf] | several | - | unknown gene | -
Pantothenate sodium symporter | PAN [extracellular space] + Na+ [extracellular space] => PAN [c0bf] + Na+ [c0bf] | several | - | unknown gene | -
Branched chain amino acid:H+ symporter (Isoleucine) | L-Isoleucine [extracellular space] + H+ [extracellular space] => L-Isoleucine [c0bf] + H+ [c0bf] | several | - | unknown gene | -
L-tryptophan transport in via proton symport | L-Tryptophan [extracellular space] + H+ [extracellular space] => H+ [c0bf] + L-Tryptophan [c0bf] | several | 2.A.3.1.- | unknown gene | -
spermidine transport via ABC system | Spermidine [extracellular space] + H2O [c0bf] + ATP [c0bf] => ADP [c0bf] + Spermidine [c0bf] + H+ [c0bf] + Phosphate [c0bf] | several | 3.6.3.31 | unknown gene | -
calcium transport in/out via proton antiporter | Ca2+ [extracellular space] + H+ [c0bf] => Ca2+ [c0bf] + H+ [extracellular space] | several | 2.A.19.-.- | unknown gene | -
Thiamine transporter | Thiamin [extracellular space] + H+ [extracellular space] => H+ [c0bf] + Thiamin [c0bf] | several | - | unknown gene | -
M-diaminopimelic acid ABC transport | meso-2,6-Diaminopimelate [extracellular space] + H2O [c0bf] + ATP [c0bf] => ADP [c0bf] + meso-2,6-Diaminopimelate [c0bf] + H+ [c0bf] + Phosphate [c0bf] | several | 7.4.2.- | unknown gene | -
folate transport via proton simport | Folate [extracellular space] + H+ [extracellular space] => Folate [c0bf] + H+ [c0bf] | several | - | unknown gene | -
chlorideion transport out via diffusion | Cl- [extracellular space] => Cl- [c0bf] | several | - | unknown gene | -
Heme transport via ABC system | Heme [extracellular space] + H2O [c0bf] + ATP [c0bf] => ADP [c0bf] + Heme [c0bf] + H+ [c0bf] + Phosphate [c0bf] | several | - | unknown gene | -
Butyrate transport via proton symport, reversible | H+ [c0bf] + Butyrate [c0bf] => Butyrate [extracellular space] + H+ [extracellular space] | several | - | - | -
rxn N2 TRANS 2 | N2 [extracellular space] <=> N2 [c0bf] | several | - | - | -
rxn CELB TRANS 2 | CELB [extracellular space] => CELB [c0bf] | several | - | - | - Closed in the default model.
L-methionine R-oxide transport via ABC system | H2O [c0lr] + ATP [c0lr] + L-methionine R-oxide [extracellular space] => L-methionine R-oxide [c0lr] + ADP [c0lr] + Phosphate [c0lr] + H+ [c0lr] | several | - | (fig|6666666.1104740.peg.697 or fig|6666666.1104740.peg.436) and (fig|6666666.1104740.peg.434 or fig|6666666.1104740.peg.698) and unknown gene | -
Lead (Pb+2) ABC transporter | Pb [c0lr] + H2O [c0lr] + ATP [c0lr] => ADP [c0lr] + Phosphate [c0lr] + H+ [c0lr] + Pb [extracellular space] | several | - | fig|6666666.1104740.peg.342 or fig|6666666.1104740.peg.1180 or fig|6666666.1104740.peg.1206 or fig|6666666.1104740.peg.1382 | -
glycine transport in/out via proton symport | Glycine [extracellular space] + H+ [extracellular space] <=> Glycine [c0lr] + H+ [c0lr] | several | 2.A.3.1.- | fig|6666666.1104740.peg.1874 or fig|6666666.1104740.peg.1008 or fig|6666666.1104740.peg.1492 or fig|6666666.1104740.peg.912 or fig|6666666.1104740.peg.1875 | -
salicin transport via PEP:Pyr PTS | Phosphoenolpyruvate [c0lr] + Salicin [extracellular space] <=> Salicin-6P [c0lr] + Pyruvate [c0lr] | several | - | unknown genes and (fig|6666666.1104740.peg.1959) and unknown genes | -
D-glucosamine transport via PEP:Pyr PTS | Phosphoenolpyruvate [c0lr] + GLUM [extracellular space] <=> D-Glucosamine phosphate [c0lr] + Pyruvate [c0lr] | several | - | (fig|6666666.1104740.peg.1959) and unknown gene | -
D-fructose transport via PEP:Pyr PTS | Phosphoenolpyruvate [c0lr] + D-Fructose [extracellular space] <=> D-fructose-1-phosphate [c0lr] + Pyruvate [c0lr] | several | - | (fig|6666666.1104740.peg.1694) and (fig|6666666.1104740.peg.1959) and (fig|6666666.1104740.peg.1694) and (fig|6666666.1104740.peg.1694) and unknown gene | -
mannitol transport via PEP:Pyr PTS | Phosphoenolpyruvate [c0lr] + D-Mannitol [extracellular space] <=> D-mannitol-1-phosphate [c0lr] + Pyruvate [c0lr] | several | - | unknown genes and (fig|6666666.1104740.peg.1959) and unknown genes | -
maltose transport via PEP:Pyr PTS | Phosphoenolpyruvate [c0lr] + Maltose [extracellular space] <=> maltose-6-phosphate [c0lr] + Pyruvate [c0lr] | several | - | (fig|6666666.1104740.peg.1959) and unknown gene and (fig|6666666.1104740.peg.174) and (fig|6666666.1104740.peg.174) | -
sucrose transport via PEP:Pyr PTS | Phosphoenolpyruvate [c0lr] + Sucrose [extracellular space] <=> 6-Phosphosucrose [c0lr] + Pyruvate [c0lr] | several | - | (fig|6666666.1104740.peg.170) and (fig|6666666.1104740.peg.1959) and (fig|6666666.1104740.peg.170) and unknown gene | -
Galactitol transport via PEP:Pyr PTS | Phosphoenolpyruvate [c0lr] + Dulcose [extracellular space] <=> Galactitol 1-phosphate [c0lr] + Pyruvate [c0lr] | several | - | unknown genes and (fig|6666666.1104740.peg.1959) and unknown gene | -
N-Acetyl-D-glucosamine transport via PEP:Pyr PTS | Phosphoenolpyruvate [c0lr] + N-Acetyl-D-glucosamine [extracellular space] <=> Pyruvate [c0lr] + N-Acetyl-D-glucosamine 6-phosphate [c0lr] | several | - | unknown gene and (fig|6666666.1104740.peg.1959) and unknown genes | -
arbutin transport via PEP:Pyr PTS | Phosphoenolpyruvate [c0lr] + Ursin [extracellular space] <=> Arbutin-6P [c0lr] + Pyruvate [c0lr] | several | - | unknown genes and (fig|6666666.1104740.peg.1959) and unknown genes | -
D-sorbitol transport via PEP:Pyr PTS | Phosphoenolpyruvate [c0lr] + Sorbitol [extracellular space] <=> Sorbitol 6-phosphate [c0lr] + Pyruvate [c0lr] | several | - | unknown genes and (fig|6666666.1104740.peg.1959) and unknown gene and (fig|6666666.1104740.peg.1862) | -
D-mannose transport via PEP:Pyr PTS | Phosphoenolpyruvate [c0lr] + D-Mannose [extracellular space] <=> D-mannose-6-phosphate [c0lr] + Pyruvate [c0lr] | several | - | fig|6666666.1104740.peg.1757 or (unknown gene and (fig|6666666.1104740.peg.1959) and (fig|6666666.1104740.peg.1756) and (fig|6666666.1104740.peg.1755 or fig|6666666.1104740.peg.1753 or fig|6666666.1104740.peg.1754) and (fig|6666666.1104740.peg.1755 or fig|6666666.1104740.peg.1754)) | -
trehalose transport via PEP:Pyr PTS | Phosphoenolpyruvate [c0lr] + TRHL [extracellular space] <=> Trehalose 6-phosphate [c0lr] + Pyruvate [c0lr] | several | - | unknown genes and (fig|6666666.1104740.peg.1959) and unknown gene | -
Cadmium translocating P type ATPase | Cd2+ [c0lr] + H2O [c0lr] + ATP [c0lr] => ADP [c0lr] + Phosphate [c0lr] + H+ [c0lr] + Cd2+ [extracellular space] | several | 3.6.3.3, 3.6.3.46, 3.A.3.-.- | fig|6666666.1104740.peg.1180 or fig|6666666.1104740.peg.342 or fig|6666666.1104740.peg.1382 or fig|6666666.1104740.peg.1206 | -
ATP phosphohydrolase glycerol 3 phosphate importing | Glycerol-3-phosphate [extracellular space] + H2O [c0lr] + ATP [c0lr] => ADP [c0lr] + Phosphate [c0lr] + H+ [c0lr] + Glycerol-3-phosphate [c0lr] | several | 3.6.3.20, 7.6.2.j | fig|6666666.1104740.peg.428 or fig|6666666.1104740.peg.429 | -
H2Ot5 | H2O [c0lr] <=> H2O [extracellular space] | several | - | unknown gene | -
Ammonia transport via diffusion | NH3 [extracellular space] <=> NH3 [c0lr] | several | - | fig|6666666.1104740.peg.1935 | -
arginine/ornithine antiporter | L-Arginine [extracellular space] + Ornithine [c0lr] <=> Ornithine [extracellular space] + L-Arginine [c0lr] | several | - | fig|6666666.1104740.peg.1427 or fig|6666666.1104740.peg.1428 | -
phosphate transporting ATPase | H2O [c0lr] + ATP [c0lr] + Phosphate [extracellular space] => ADP [c0lr] + 2 Phosphate [c0lr] + H+ [c0lr] | several | 3.6.3.27, 3.A.1.7.-, 7.3.2.1 | unknown gene and (fig|6666666.1104740.peg.1887) and unknown genes | - Closed in the default model.
nonpolar amino acid transporting ATPase | H2O [c0lr] + ATP [c0lr] + L-Methionine [extracellular space] => L-Methionine [c0lr] + ADP [c0lr] + Phosphate [c0lr] + H+ [c0lr] | several | 3.6.3.22 | (fig|6666666.1104740.peg.698 or fig|6666666.1104740.peg.434) and unknown gene and (fig|6666666.1104740.peg.697 or fig|6666666.1104740.peg.436) | -
zinc transport via ABC system | H2O [c0lr] + ATP [c0lr] + Zn2+ [extracellular space] => Zn2+ [c0lr] + ADP [c0lr] + Phosphate [c0lr] + H+ [c0lr] | several | 3.A.1.15.-, 7.2.2.s | unknown genes and (fig|6666666.1104740.peg.147) | -
D serine transport via proton symport | D-Serine [extracellular space] + H+ [extracellular space] <=> D-Serine [c0lr] + H+ [c0lr] | several | 2.A.3.1.- | fig|6666666.1104740.peg.1492 or fig|6666666.1104740.peg.912 or fig|6666666.1104740.peg.1008 or fig|6666666.1104740.peg.1875 or fig|6666666.1104740.peg.1874 | -
SERt2 | L-Serine [extracellular space] + H+ [extracellular space] <=> L-Serine [c0lr] + H+ [c0lr] | several | 2.A.42.-.- | fig|6666666.1104740.peg.1874 or fig|6666666.1104740.peg.1492 or fig|6666666.1104740.peg.1008 or fig|6666666.1104740.peg.912 or fig|6666666.1104740.peg.1875 | -
D methionine transport via ABC system | H2O [c0lr] + ATP [c0lr] + D-Methionine [extracellular space] => D-Methionine [c0lr] + ADP [c0lr] + Phosphate [c0lr] + H+ [c0lr] | several | 7.4.2.j | unknown gene and (fig|6666666.1104740.peg.434 or fig|6666666.1104740.peg.698) and (fig|6666666.1104740.peg.436 or fig|6666666.1104740.peg.697) | -
Xanthine ion-coupled transport | XAN [extracellular space] + H+ [extracellular space] <=> H+ [c0lr] + XAN [c0lr] | several | 2.A.40.-.- | fig|6666666.1104740.peg.1191 | -
allantoin transport in via proton symport | Allantoin [extracellular space] + H+ [extracellular space] <=> Allantoin [c0lr] + H+ [c0lr] | several | - | fig|6666666.1104740.peg.568 | -
riboflavin transport in via proton symport | H+ [extracellular space] + Riboflavin [extracellular space] <=> H+ [c0lr] + Riboflavin [c0lr] | several | - | fig|6666666.1104740.peg.866 | -
D alanine transport via proton symport | D-Alanine [extracellular space] + H+ [extracellular space] <=> H+ [c0lr] + D-Alanine [c0lr] | several | 2.A.3.1.- | fig|6666666.1104740.peg.1875 or fig|6666666.1104740.peg.1008 or fig|6666666.1104740.peg.1492 or fig|6666666.1104740.peg.912 or fig|6666666.1104740.peg.1874 or (unknown gene and (fig|6666666.1104740.peg.1875 or fig|6666666.1104740.peg.1008 or fig|6666666.1104740.peg.1492 or fig|6666666.1104740.peg.912 or fig|6666666.1104740.peg.1874)) | -
cytosine transport in via proton symport | Cytosine [extracellular space] + H+ [extracellular space] <=> H+ [c0lr] + Cytosine [c0lr] | several | - | fig|6666666.1104740.peg.568 | -
Thiamine transporter | H+ [extracellular space] + Thiamin [extracellular space] <=> Thiamin [c0lr] + H+ [c0lr] | several | - | fig|6666666.1104740.peg.568 | -
L-lysine reversible transport via proton symport | L-Lysine [extracellular space] + H+ [extracellular space] <=> L-Lysine [c0lr] + H+ [c0lr] | several | - | fig|6666666.1104740.peg.397 | -
ATP phosphohydrolase ferric ion transporting | H2O [c0lr] + ATP [c0lr] + fe3 [extracellular space] => fe3 [c0lr] + ADP [c0lr] + Phosphate [c0lr] + H+ [c0lr] | several | 3.6.3.30, 7.2.2.e | unknown gene | -
Proton sodium antiport | H+ [c0lr] + Na+ [extracellular space] <=> Na+ [c0lr] + H+ [extracellular space] | several | - | fig|6666666.1104740.peg.97 | -
manganese transport in via proton symport | Mn2+ [extracellular space] + H+ [extracellular space] => Mn2+ [c0lr] + H+ [c0lr] | several | 2.A.55.-.- | fig|6666666.1104740.peg.865 | -
L-methionine S-oxide transport via ABC system | H2O [c0lr] + ATP [c0lr] + L-Methionine S-oxide [extracellular space] => L-Methionine S-oxide [c0lr] + ADP [c0lr] + Phosphate [c0lr] + H+ [c0lr] | several | - | (fig|6666666.1104740.peg.697 or fig|6666666.1104740.peg.436) and (fig|6666666.1104740.peg.698 or fig|6666666.1104740.peg.434) and unknown gene | -
Mercury (Hg+2) ABC transporter | Hg2+ [c0lr] + H2O [c0lr] + ATP [c0lr] => ADP [c0lr] + Phosphate [c0lr] + H+ [c0lr] + Hg2+ [extracellular space] | several | - | fig|6666666.1104740.peg.1206 or fig|6666666.1104740.peg.1382 or fig|6666666.1104740.peg.342 or fig|6666666.1104740.peg.1180 | -
D glucose transport via PEP Pyr PTS | D-Glucose [extracellular space] + Phosphoenolpyruvate [c0lr] => Pyruvate [c0lr] + D-glucose-6-phosphate [c0lr] | several | - | unknown genes and (fig|6666666.1104740.peg.1959) and unknown gene) or ((fig|6666666.1104740.peg.174) and (fig|6666666.1104740.peg.174)) | - Closed in the default model.
Hypoxanthine ion-coupled transport | H+ [extracellular space] + HYXN [extracellular space] <=> H+ [c0lr] + HYXN [c0lr] | several | - | fig|6666666.1104740.peg.561 | -
Biotin ABC transporter | H2O [c0lr] + ATP [c0lr] + BIOT [extracellular space] => BIOT [c0lr] + ADP [c0lr] + Phosphate [c0lr] + H+ [c0lr] | several | - | fig|6666666.1104740.peg.69 | -
O2 transport via diffusion | O2 [extracellular space] <=> O2 [c0lr] | several | - | unknown gene | -
Uracil permease | H+ [extracellular space] + Uracil [extracellular space] <=> H+ [c0lr] + Uracil [c0lr] | several | 2.A.40.-.- | fig|6666666.1104740.peg.568 | -
Potassium uptake | K+ [extracellular space] <=> K+ [c0lr] | several | 1.A.1.-.- | fig|6666666.1104740.peg.932 | -
thiamine transport via ABC system | H2O [c0lr] + ATP [c0lr] + Thiamin [extracellular space] => ADP [c0lr] + Phosphate [c0lr] + H+ [c0lr] + Thiamin [c0lr] | several | 7.6.2.p | (fig|6666666.1104740.peg.1799) and (fig|6666666.1104740.peg.1800) and unknown gene | -
cellobiose transport via PEP:Pyr PTS | Phosphoenolpyruvate [c0lr] + CELB [extracellular space] => Pyruvate [c0lr] + cellobiose 6-phoshate [c0lr] | several | - | ((fig|6666666.1104740.peg.404 or fig|6666666.1104740.peg.374) and (fig|6666666.1104740.peg.372 or fig|6666666.1104740.peg.1521)) or fig|6666666.1104740.peg.403 or fig|6666666.1104740.peg.373 | - Closed in the default model.
CO2 transporter via diffusion | CO2 [extracellular space] <=> CO2 [c0lr] | several | - | unknown gene | -
oligopeptide transporting ATPase | H2O [c0lr] + ATP [c0lr] + Cys-Gly [extracellular space] => Phosphate [c0lr] + Cys-Gly [c0lr] + H+ [c0lr] + ADP [c0lr] | several | 3.6.3.23, 3.A.1.5.- | unknown gene | -
folate transport via proton simport | H+ [extracellular space] + Folate [extracellular space] => H+ [c0lr] + Folate [c0lr] | several | - | unknown gene | -
chlorideion transport out via diffusion | Cl- [extracellular space] => Cl- [c0lr] | several | - | unknown gene | -
Gly-Leu ABC transporters | Gly-Leu [extracellular space] + ATP [c0lr] + H2O [c0lr] => Gly-Leu [c0lr] + Phosphate [c0lr] + H+ [c0lr] + ADP [c0lr] | several | 3.A.1.5.- | unknown gene | -
CoA transporter | CoA [extracellular space] => CoA [c0lr] | several | - | unknown gene | -
oxidized glutathione irreversible uniport | Oxidized glutathione [extracellular space] => Oxidized glutathione [c0lr] | several | - | unknown gene | -
Heme transport via ABC system | ATP [c0lr] + Heme [extracellular space] + H2O [c0lr] => Heme [c0lr] + ADP [c0lr] + H+ [c0lr] + Phosphate [c0lr] | several | - | unknown gene | - Closed in the default model.
L-valine transport in via proton symport | L-Valine [extracellular space] + H+ [extracellular space] => L-Valine [c0lr] + H+ [c0lr] | several | - | unknown gene | -
calcium transport in/out via proton antiporter | Ca2+ [extracellular space] => Ca2+ [c0lr] | several | 2.A.19.-.- | unknown gene | -
Branched chain amino acid:H+ symporter (Isoleucine) | L-Isoleucine [extracellular space] + H+ [extracellular space] => H+ [c0lr] + L-Isoleucine [c0lr] | several | - | unknown gene | -
L-tryptophan transport in via proton symport | L-Tryptophan [extracellular space] + H+ [extracellular space] => L-Tryptophan [c0lr] + H+ [c0lr] | several | 2.A.3.1.- | unknown gene | -
Menaquinone transport | Menaquinone 7 [extracellular space] => Menaquinone 7 [c0lr] | several | - | unknown gene | -
sulfate transport in via proton symport | Sulfate [extracellular space] + H+ [extracellular space] => Sulfate [c0lr] + H+ [c0lr] | several | 2.A.53.-.- | unknown gene | -
Gly-Phe ABC transporters | H2O [c0lr] + ATP [c0lr] + Gly-Phe [extracellular space] => ADP [c0lr] + H+ [c0lr] + Phosphate [c0lr] + Gly-Phe [c0lr] | several | 3.A.1.5.- | unknown gene | -
spermidine transport via ABC system | H2O [c0lr] + ATP [c0lr] + Spermidine [extracellular space] => Spermidine [c0lr] + ADP [c0lr] + H+ [c0lr] + Phosphate [c0lr] | several | 3.6.3.31 | unknown gene | -
TYRt6 | L-Tyrosine [extracellular space] + H+ [extracellular space] => H+ [c0lr] + L-Tyrosine [c0lr] | several | 2.A.3.1.- | unknown gene | -
NADH dehydrogenase (demethylmenaquinone-8 & 2.8 protons) | NAD [c0lr] + 2.8 H+ [extracellular space] + 2-Demethylmenaquinol 8 [c0lr] => 2-Demethylmenaquinone 8 [c0lr] + NADH [c0lr] + 3.8 H+ [c0lr] | several | 1.6.5.3 | unknown gene | -
Octadecanoate transport via proton symport | H+ [extracellular space] + ocdca [extracellular space] => H+ [c0lr] + ocdca [c0lr] | several | - | unknown gene | -
rxn Glucose TRANS 2 | D-Glucose [extracellular space] <=> D-Glucose [c0lr] | several | - | - | -
rxn H2S TRANS 2 | H2S [extracellular space] <=> H2S [c0lr] | several | - | - | -
rxn cpd00009 TRANS 2 | Phosphate [extracellular space] <=> Phosphate [c0lr] | several | - | - | -
rxn N2 TRANS 2 | N2 [extracellular space] <=> N2 [c0lr] | several | - | - | -
rxn CELB TRANS 2 | CELB [extracellular space] => CELB [c0lr] | several | - | - | - Closed in the default model.
Community_biomass | 0.5 Biomass [c0bf] + 0.5 Biomass [c0lr] => Biomass [cytosol] | several | - | - | -
Copper transport via ABC system | Cu2+ [extracellular space] + H2O [c0bf] + ATP [c0bf] => Cu2+ [c0bf] + ADP [c0bf] + Phosphate [c0bf] + H+ [c0bf] | several | - | fig|6666666.1032887.peg.1150 or fig|6666666.1032887.peg.3390 or fig|6666666.1032887.peg.3184 or fig|6666666.1032887.peg.83 | -
Copper transporting ATPase | H2O [c0bf] + ATP [c0bf] + Cu2+ [c0bf] => ADP [c0bf] + Phosphate [c0bf] + Cu2+ [extracellular space] + H+ [c0bf] | several | 3.6.3.-, 3.6.3.4, 3.A.3.-.- | fig|6666666.1032887.peg.3184 or fig|6666666.1032887.peg.83 or fig|6666666.1032887.peg.1150 or fig|6666666.1032887.peg.3390 | -
Copper transport via ABC system | H2O [c0lr] + ATP [c0lr] + Cu2+ [extracellular space] => Cu2+ [c0lr] + ADP [c0lr] + Phosphate [c0lr] + H+ [c0lr] | several | - | fig|6666666.1104740.peg.1382 or fig|6666666.1104740.peg.1206 or fig|6666666.1104740.peg.1180 or fig|6666666.1104740.peg.342 | -
Copper transporting ATPase | H2O [c0lr] + ATP [c0lr] + Cu2+ [c0lr] => ADP [c0lr] + Phosphate [c0lr] + Cu2+ [extracellular space] + H+ [c0lr] | several | 3.6.3.-, 3.6.3.4, 3.A.3.-.- | fig|6666666.1104740.peg.1180 or fig|6666666.1104740.peg.342 or fig|6666666.1104740.peg.1382 or fig|6666666.1104740.peg.1206 | -
Mg2 plus importing ATPase | Mg [extracellular space] + H2O [c0bf] + ATP [c0bf] => Mg [c0bf] + ADP [c0bf] + Phosphate [c0bf] + H+ [c0bf] | several | 3.6.3.2, 7.2.2.m | unknown gene | -
magnesium transport in/out via permease (no H+) | Mg [c0bf] <=> Mg [extracellular space] | several | 1.A.35.-.- | fig|6666666.1032887.peg.1992 | -
Mg2 plus importing ATPase | H2O [c0lr] + ATP [c0lr] + Mg [extracellular space] => Mg [c0lr] + ADP [c0lr] + Phosphate [c0lr] + H+ [c0lr] | several | 3.6.3.2, 7.2.2.m | unknown gene | -
magnesium transport in/out via permease (no H+) | Mg [c0lr] <=> Mg [extracellular space] | several | 1.A.35.-.- | fig|6666666.1104740.peg.1951 | -
monosaccharide transporting ATPase | D-Ribose [extracellular space] + H2O [c0bf] + ATP [c0bf] => ADP [c0bf] + Phosphate [c0bf] + H+ [c0bf] + D-Ribose [c0bf] | several | 3.6.3.17 | unknown genes and (fig|6666666.1032887.peg.3711) | -
D-ribose transport out via ABC system | H2O [c0bf] + ATP [c0bf] + D-Ribose [c0bf] => ADP [c0bf] + Phosphate [c0bf] + H+ [c0bf] + D-Ribose [extracellular space] | several | 3.A.1.2.- | unknown genes and (fig|6666666.1032887.peg.3711) | -

Genes: fig|6666666.1032887.peg.688, fig|6666666.1032887.peg.684, fig|6666666.1032887.peg.721, fig|6666666.1032887.peg.3148, fig|6666666.1032887.peg.722, fig|6666666.1032887.peg.3147, fig|6666666.1032887.peg.3184, fig|6666666.1032887.peg.83, fig|6666666.1032887.peg.1150, fig|6666666.1032887.peg.3390, fig|6666666.1032887.peg.2751, fig|6666666.1032887.peg.602, fig|6666666.1032887.peg.2502, fig|6666666.1032887.peg.822, fig|6666666.1032887.peg.3694, fig|6666666.1032887.peg.2175, fig|6666666.1032887.peg.2180, fig|6666666.1032887.peg.600, fig|6666666.1032887.peg.1796, fig|6666666.1032887.peg.1253, fig|6666666.1032887.peg.3920, fig|6666666.1032887.peg.2758, fig|6666666.1032887.peg.2290, fig|6666666.1032887.peg.1144, fig|6666666.1032887.peg.739, fig|6666666.1032887.peg.1934, fig|6666666.1032887.peg.1306, fig|6666666.1032887.peg.1972, fig|6666666.1032887.peg.2981, fig|6666666.1032887.peg.1812, fig|6666666.1032887.peg.857, fig|6666666.1032887.peg.2189, fig|6666666.1032887.peg.525, fig|6666666.1032887.peg.3711, fig|6666666.1032887.peg.453, fig|6666666.1032887.peg.3504, fig|6666666.1032887.peg.1963, fig|6666666.1032887.peg.2001, fig|6666666.1032887.peg.1992, fig|6666666.1032887.peg.3260, fig|6666666.1032887.peg.523, fig|6666666.1032887.peg.3135, fig|6666666.1032887.peg.1470, fig|6666666.1032887.peg.682, fig|6666666.1032887.peg.2816, fig|6666666.1104740.peg.697, fig|6666666.1104740.peg.436, fig|6666666.1104740.peg.434, fig|6666666.1104740.peg.698, fig|6666666.1104740.peg.342, fig|6666666.1104740.peg.1180, fig|6666666.1104740.peg.1206, fig|6666666.1104740.peg.1382, fig|6666666.1104740.peg.1874, fig|6666666.1104740.peg.1008, fig|6666666.1104740.peg.1492, fig|6666666.1104740.peg.912, fig|6666666.1104740.peg.1875, fig|6666666.1104740.peg.1959, fig|6666666.1104740.peg.1694, fig|6666666.1104740.peg.428, fig|6666666.1104740.peg.429, fig|6666666.1104740.peg.1935, fig|6666666.1104740.peg.1427, fig|6666666.1104740.peg.1428, fig|6666666.1104740.peg.174, fig|6666666.1104740.peg.1887, fig|6666666.1104740.peg.147, fig|6666666.1104740.peg.170, fig|6666666.1104740.peg.1191, fig|6666666.1104740.peg.568, fig|6666666.1104740.peg.866, fig|6666666.1104740.peg.1862, fig|6666666.1104740.peg.1757, fig|6666666.1104740.peg.1756, fig|6666666.1104740.peg.1755, fig|6666666.1104740.peg.1753, fig|6666666.1104740.peg.1754, fig|6666666.1104740.peg.397, fig|6666666.1104740.peg.97, fig|6666666.1104740.peg.865, fig|6666666.1104740.peg.1951, fig|6666666.1104740.peg.561, fig|6666666.1104740.peg.69, fig|6666666.1104740.peg.932, fig|6666666.1104740.peg.1799, fig|6666666.1104740.peg.1800, fig|6666666.1104740.peg.404, fig|6666666.1104740.peg.374, fig|6666666.1104740.peg.372, fig|6666666.1104740.peg.1521, fig|6666666.1104740.peg.403, fig|6666666.1104740.peg.373

Subsystem: Transport